One subsystem of mutant_rpe (IdunBurgos/SteadierCom-Case-Studies), a genome-scale metabolic model of an organism or community that the file does not name: 138 reactions and 58 genes.
The model file names no subsystems; reactions are grouped by the subsystem or pathway that their identifiers have in BiGG, VMH, KEGG or MetaCyc, so a group may be only a fragment of its pathway.

reaction | equation | compartment | EC | gene rule | PMID
Phosphoglucosamine mutase | D-Glucosamine 1-phosphate <-> D-Glucosamine 6-phosphate | cytosol | 5.4.2.10 | glmM | -
Glutamate racemase | D-Glutamate <-> L-Glutamate | cytosol | 5.1.1.3 | murI | -
DTDP-4-amino-4,6-dideoxy-D-glucose transaminase | DTDP-4-dehydro-6-deoxy-D-glucose + L-Glutamate -> 2-Oxoglutarate + DTDP-4-amino-4,6-dideoxy-D-galactose | cytosol | 2.6.1.59 | wecE | -
DTDP-4-amino-4,6-dideoxy-D-glucose acetyltransferase | Acetyl-CoA + DTDP-4-amino-4,6-dideoxy-D-galactose -> CoA + DTDP-4-acetamido-4,6-dideoxy-D-galactose + H+ | cytosol | 2.3.1.210 | wecD | -
DTDP-N-4-acetamido-4,6-dideoxy-D-galactose transferase | DTDP-4-acetamido-4,6-dideoxy-D-galactose + Undecaprenyl-diphospho-N-acetylglucosamine-N-acetylmannosaminuronate -> DTDP + H+ + Undecaprenyl-diphospho N-acetylglucosamine-N-acetylmannosaminuronate-N-acetamido-4,6-dideoxy-D-galactose | cytosol | 2.4.1.325 | wecF | -
Glucose-1-phosphate thymidylyltransferase | DTTP + D-Glucose 1-phosphate + H+ -> DTDPglucose + Diphosphate | cytosol | 2.7.7.24 | rfbA or rffH | -
DTDPglucose 4,6-dehydratase | DTDPglucose -> DTDP-4-dehydro-6-deoxy-D-glucose + H2O | cytosol | 4.2.1.46 | rffG or rfbB | -
DTDP-4-dehydrorhamnose 3,5-epimerase | DTDP-4-dehydro-6-deoxy-D-glucose -> DTDP-4-dehydro-6-deoxy-L-mannose | cytosol | 5.1.3.13 | rfbC | -
DTDP-4-dehydrorhamnose reductase | DTDP-4-dehydro-6-deoxy-L-mannose + H+ + NADPH -> DTDP-L-rhamnose + NADP+ | cytosol | 1.1.1.133 | rfbD | -
UDPgalactopyranose mutase | UDPgalactose -> UDP-D-galacto-1,4-furanose | cytosol | 5.4.99.9 | glf | -
UTP-glucose-1-phosphate uridylyltransferase (irreversible) | D-Glucose 1-phosphate + H+ + UTP -> Diphosphate + UDPglucose | cytosol | 2.7.7.9, 2.7.7.64 | galU | -
UDPglucose 6-dehydrogenase | H2O + 2 NAD+ + UDPglucose -> 3 H+ + 2 NADH + UDP-D-glucuronate | cytosol | 1.1.1.22 | ugd | -
Undecaprenyl-phosphate glucose phosphotransferase | Undecaprenyl phosphate + UDPglucose <-> Undecaprenol-diphosphate-glucose + UMP | cytosol | - | wcaJ | -
Glucosamine-1-phosphate N-acetyltransferase | Acetyl-CoA + D-Glucosamine 1-phosphate -> N-Acetyl-D-glucosamine 1-phosphate + CoA + H+ | cytosol | 2.3.1.4, 2.3.1.157 | glmU | -
UDP-N-acetylglucosamine diphosphorylase | N-Acetyl-D-glucosamine 1-phosphate + H+ + UTP -> Diphosphate + UDP-N-acetyl-D-glucosamine | cytosol | 2.7.7.23 | glmU | -
UDP-N-acetylglucosamine 1-carboxyvinyltransferase | Phosphoenolpyruvate + UDP-N-acetyl-D-glucosamine -> Phosphate + UDP-N-acetyl-3-O-(1-carboxyvinyl)-D-glucosamine | cytosol | 2.5.1.7 | murA | -
UDP-N-acetylenolpyruvoylglucosamine reductase | H+ + NADPH + UDP-N-acetyl-3-O-(1-carboxyvinyl)-D-glucosamine -> NADP+ + UDP-N-acetylmuramate | cytosol | 1.3.1.98 | murB | -
UDP-N-acetylmuramoyl-L-alanine synthetase | L-Alanine + ATP + UDP-N-acetylmuramate -> ADP + H+ + Phosphate + UDP-N-acetylmuramoyl-L-alanine | cytosol | 6.3.2.8 | murC | -
UDP-N-acetylmuramoyl-L-alanyl-D-glutamate synthetase | ATP + D-Glutamate + UDP-N-acetylmuramoyl-L-alanine -> ADP + H+ + Phosphate + UDP-N-acetylmuramoyl-L-alanyl-D-glutamate | cytosol | 6.3.2.9 | murD | -
UDP-N-acetylmuramoyl-L-alanyl-D-glutamyl-meso-2,6-diaminopimelate synthetase | Meso-2,6-Diaminoheptanedioate + ATP + UDP-N-acetylmuramoyl-L-alanyl-D-glutamate -> ADP + H+ + Phosphate + UDP-N-acetylmuramoyl-L-alanyl-D-gamma-glutamyl-meso-2,6-diaminopimelate | cytosol | 6.3.2.13 | murE | -
UDP-N-acetylmuramoyl-L-alanyl-D-glutamyl-meso-2,6-diaminopimeloyl-D-alanyl-D-alanine synthetase | D-Alanyl-D-alanine + ATP + UDP-N-acetylmuramoyl-L-alanyl-D-gamma-glutamyl-meso-2,6-diaminopimelate -> ADP + H+ + Phosphate + UDP-N-acetylmuramoyl-L-alanyl-D-glutamyl-meso-2,6-diaminopimeloyl-D-alanyl-D-alanine | cytosol | 6.3.2.10 | murF | -
Phospho-N-acetylmuramoyl-pentapeptide-transferase (meso-2,6-diaminopimelate) | Undecaprenyl phosphate + UDP-N-acetylmuramoyl-L-alanyl-D-glutamyl-meso-2,6-diaminopimeloyl-D-alanyl-D-alanine -> Undecaprenyl-diphospho-N-acetylmuramoyl-L-alanyl-D-glutamyl-meso-2,6-diaminopimeloyl-D-alanyl-D-alanine + UMP | cytosol | 2.7.8.13 | mraY | -
UDP-N-acetylglucosamine-N-acetylmuramyl-(pentapeptide)pyrophosphoryl-undecaprenol N-acetylglucosamine transferase | UDP-N-acetyl-D-glucosamine + Undecaprenyl-diphospho-N-acetylmuramoyl-L-alanyl-D-glutamyl-meso-2,6-diaminopimeloyl-D-alanyl-D-alanine -> H+ + Undecaprenyl-diphospho-N-acetylmuramoyl-(N-acetylglucosamine)-L-ala-D-glu-meso-2,6-diaminopimeloyl-D-ala-D-ala + UDP | cytosol | 2.4.1.227 | murG | -
UDP-N-acetylglucosamine 2-epimerase | UDP-N-acetyl-D-glucosamine <-> UDP-N-acetyl-D-mannosamine | cytosol | 5.1.3.14 | wecB | -
UDP-N-acetyl-D-mannosamine oxidoreductase | H2O + 2 NAD+ + UDP-N-acetyl-D-mannosamine -> 3 H+ + 2 NADH + UDP-N-acetyl-D-mannosaminouronate | cytosol | 1.1.1.336 | wecC | -
UDP-N-acetyl-D-mannosaminuronic acid transferase | UDP-N-acetyl-D-mannosaminouronate + Undecaprenyl diphospho N-acetyl-glucosamine -> H+ + UDP + Undecaprenyl-diphospho-N-acetylglucosamine-N-acetylmannosaminuronate | cytosol | 2.4.1.180 | wecG | -
UDP-N-acetylglucosamine:undecaprenylphosphate N-acetylglucosamine -1-phosphate transferase | UDP-N-acetyl-D-glucosamine + Undecaprenyl phosphate -> UMP + Undecaprenyl diphospho N-acetyl-glucosamine | cytosol | - | wecA | -
Poly-?-1,6-N-acetyl-D-glucosamine synthase | Poly-?-1,6-N-acetyl-D-glucosamine + UDP <-> UDP-N-acetyl-D-glucosamine | cytosol | - | pgaD and pgaC | -
Glutamine-fructose-6-phosphate transaminase | D-Fructose 6-phosphate + L-Glutamine -> D-Glucosamine 6-phosphate + L-Glutamate | cytosol | 2.6.1.16 | glmS | -
Ethanolamine ammonia-lyase | Ethanolamine -> Acetaldehyde + Ammonium | cytosol | 4.3.1.7 | eutB and eutC | -
Myo-inositol 1-phosphatase | H2O + 1D-myo-Inositol 1-phosphate -> Myo-Inositol + Phosphate | cytosol | 3.1.3.25 | suhB | -
Fatty-acid-CoA ligase (hexadecanoate transport via vectoral Co-A coupling) | ATP [cytosol] + CoA [cytosol] + H+ [periplasm] + Hexadecanoate (n-C16:0) [periplasm] -> AMP [cytosol] + H+ [cytosol] + Palmitoyl-CoA (n-C16:0CoA) [cytosol] + Diphosphate [cytosol] | several | - | fadK or fadD | -
Fatty-acid-CoA thioesterase (hexadecanoate) | H2O + Palmitoyl-CoA (n-C16:0CoA) -> CoA + H+ + Hexadecanoate (n-C16:0) | cytosol | 3.1.2.22, 3.1.2.2 | tesB | -
Acyl-[acyl-carrier-protein] synthetase  (n-C16:0) | Acyl carrier protein + ATP + Hexadecanoate (n-C16:0) -> AMP + Palmitoyl-ACP (n-C16:0ACP) + Diphosphate | cytosol | 6.2.1.20 | acpP and aas | -
3-oxoacyl-[acyl-carrier-protein] synthase (n-C18:0) | H+ + Malonyl-[acyl-carrier protein] + Palmitoyl-ACP (n-C16:0ACP) -> 3-Oxooctadecanoyl-[acyl-carrier protein] + Acyl carrier protein + CO2 | cytosol | 2.3.1.41 | fabF or fabB | -
3-oxoacyl-[acyl-carrier-protein] reductase (n-C18:0) | 3-Oxooctadecanoyl-[acyl-carrier protein] + H+ + NADPH <-> (R)-3-Hydroxyoctadecanoyl-[acyl-carrier protein] + NADP+ | cytosol | 1.1.1.100 | fabG | -
3-hydroxyacyl-[acyl-carrier-protein] dehydratase (n-C18:0) | (R)-3-Hydroxyoctadecanoyl-[acyl-carrier protein] -> H2O + Trans-octadec-2-enoyl-[acyl-carrier protein] | cytosol | 4.2.1.61, 4.2.1.-, 2.3.1.- | fabA or fabZ | -
Enoyl-[acyl-carrier-protein] reductase (NADH) (n-C18:0) | H+ + NADH + Trans-octadec-2-enoyl-[acyl-carrier protein] -> NAD+ + Octadecanoyl-ACP (n-C18:0ACP) | cytosol | 1.3.1.9 | fabI | -
Enoyl-[acyl-carrier-protein] reductase (NADPH) (n-C18:0) | H+ + NADPH + Trans-octadec-2-enoyl-[acyl-carrier protein] -> NADP+ + Octadecanoyl-ACP (n-C18:0ACP) | cytosol | 1.3.1.10 | fabI | -
Acyl-[acyl-carrier-protein] synthetase (n-C14:0) | Acyl carrier protein + ATP + Tetradecanoate (n-C14:0) -> AMP + Myristoyl-ACP (n-C14:0ACP) + Diphosphate | cytosol | 6.2.1.20 | acpP and aas | -
3-oxoacyl-[acyl-carrier-protein] synthase (n-C16:0) | H+ + Malonyl-[acyl-carrier protein] + Myristoyl-ACP (n-C14:0ACP) -> 3-Oxohexadecanoyl-[acyl-carrier protein] + Acyl carrier protein + CO2 | cytosol | 2.3.1.86 | fabB or fabF | -
3-oxoacyl-[acyl-carrier-protein] reductase (n-C16:0) | 3-Oxohexadecanoyl-[acyl-carrier protein] + H+ + NADPH <-> R-3-hydroxypalmitoyl-[acyl-carrier protein] + NADP+ | cytosol | 2.3.1.86, 2.3.1.-, 2.3.1.85, 1.1.1.100 | fabG | -
3-hydroxyacyl-[acyl-carrier-protein] dehydratase (n-C16:0) | R-3-hydroxypalmitoyl-[acyl-carrier protein] -> H2O + Trans-Hexadec-2-enoyl-[acyl-carrier protein] | cytosol | 2.3.1.85, 2.3.1.86, 4.2.1.61, 4.2.1.59, 2.3.1.- | fabA or fabZ | -
Enoyl-[acyl-carrier-protein] reductase (NADPH) (n-C16:0) | H+ + NADPH + Trans-Hexadec-2-enoyl-[acyl-carrier protein] -> NADP+ + Palmitoyl-ACP (n-C16:0ACP) | cytosol | 1.3.1.10 | fabI | -
Fatty-acyl-ACP hydrolase | H2O + Palmitoyl-ACP (n-C16:0ACP) -> Acyl carrier protein + H+ + Hexadecanoate (n-C16:0) | cytosol | 3.1.2.14 | acpH | -
Acyl-[acyl-carrier-protein] synthetase  (n-C14:1) | Acyl carrier protein + ATP + Tetradecenoate (n-C14:1) -> AMP + Diphosphate + Cis-tetradec-7-enoyl-[acyl-carrier protein] (n-C14:1) | cytosol | 6.2.1.20 | acpP and aas | -
3-oxoacyl-[acyl-carrier-protein] synthase (n-C16:1) | H+ + Malonyl-[acyl-carrier protein] + Cis-tetradec-7-enoyl-[acyl-carrier protein] (n-C14:1) -> 3-oxo-cis-palm-9-eoyl-[acyl-carrier protein] + Acyl carrier protein + CO2 | cytosol | 2.3.1.41 | fabB | -
3-oxoacyl-[acyl-carrier-protein] reductase (n-C16:1) | 3-oxo-cis-palm-9-eoyl-[acyl-carrier protein] + H+ + NADPH -> (R)-3-hydroxy-cis-palm-9-eoyl-[acyl-carrier protein] + NADP+ | cytosol | 1.1.1.100 | fabG | -
3-hydroxyacyl-[acyl-carrier-protein] dehydratase (n-C16:1) | (R)-3-hydroxy-cis-palm-9-eoyl-[acyl-carrier protein] -> H2O + Trans-3-cis-9-palmitoleoyl-[acyl-carrier protein] | cytosol | 4.2.1.61 | fabA or fabZ | -
Enoyl-[acyl-carrier-protein] reductase (NADH) (n-C16:1) | H+ + NADH + Trans-3-cis-9-palmitoleoyl-[acyl-carrier protein] -> Cis-hexadec-9-enoyl-[acyl-carrier protein] (n-C16:1) + NAD+ | cytosol | 1.3.1.9 | fabI | -
3-oxoacyl-[acyl-carrier-protein] synthase (n-C18:1) | H+ + Cis-hexadec-9-enoyl-[acyl-carrier protein] (n-C16:1) + Malonyl-[acyl-carrier protein] -> 3-oxo-cis-vacc-11-enoyl-[acyl-carrier protein] + Acyl carrier protein + CO2 | cytosol | 2.3.1.179 | fabF | -
3-oxoacyl-[acyl-carrier-protein] reductase (n-C18:1) | 3-oxo-cis-vacc-11-enoyl-[acyl-carrier protein] + H+ + NADPH -> (R)-3-hydroxy-cis-vacc-11-enoyl-[acyl-carrier protein] + NADP+ | cytosol | 1.1.1.100 | fabG | -
3-hydroxyacyl-[acyl-carrier-protein] dehydratase (n-C18:1) | (R)-3-hydroxy-cis-vacc-11-enoyl-[acyl-carrier protein] -> H2O + Trans-3-cis-11-vacceoyl-[acyl-carrier protein] | cytosol | 4.2.1.61 | fabA or fabZ | -
Enoyl-[acyl-carrier-protein] reductase (NADH) (n-C18:1) | H+ + NADH + Trans-3-cis-11-vacceoyl-[acyl-carrier protein] -> NAD+ + Cis-octadec-11-enoyl-[acyl-carrier protein] (n-C18:1) | cytosol | 1.3.1.9 | fabI | -
Enoyl-[acyl-carrier-protein] reductase (NADPH) (n-C18:1) | H+ + NADPH + Trans-3-cis-11-vacceoyl-[acyl-carrier protein] -> NADP+ + Cis-octadec-11-enoyl-[acyl-carrier protein] (n-C18:1) | cytosol | 1.3.1.10 | fabI | -
Acyl-[acyl-carrier-protein] synthetase  (n-C16:1) | Acyl carrier protein + ATP + Hexadecenoate (n-C16:1) -> AMP + Cis-hexadec-9-enoyl-[acyl-carrier protein] (n-C16:1) + Diphosphate | cytosol | - | aas and acpP | -
Fatty-acyl-ACP hydrolase | H2O + Cis-hexadec-9-enoyl-[acyl-carrier protein] (n-C16:1) -> Acyl carrier protein + H+ + Hexadecenoate (n-C16:1) | cytosol | 3.1.2.14 | acpH | -
Acyl-[acyl-carrier-protein] synthetase  (n-C18:1) | Acyl carrier protein + ATP + Octadecenoate (n-C18:1) -> AMP + Cis-octadec-11-enoyl-[acyl-carrier protein] (n-C18:1) + Diphosphate | cytosol | - | acpP and aas | -
Acyl-[acyl-carrier-protein] synthetase  (n-C10:0) | Acyl carrier protein + ATP + Decanoate (n-C10:0) -> AMP + Decanoyl-ACP (n-C10:0ACP) + Diphosphate | cytosol | 6.2.1.20 | acpP and aas | -
3-oxoacyl-[acyl-carrier-protein] synthase (n-C12:0) | Decanoyl-ACP (n-C10:0ACP) + H+ + Malonyl-[acyl-carrier protein] -> 3-Oxododecanoyl-[acyl-carrier protein] + Acyl carrier protein + CO2 | cytosol | 2.3.1.86 | fabF or fabB | -
3-oxoacyl-[acyl-carrier-protein] reductase (n-C12:0) | 3-Oxododecanoyl-[acyl-carrier protein] + H+ + NADPH <-> (R)-3-Hydroxydodecanoyl-[acyl-carrier protein] + NADP+ | cytosol | 2.3.1.86, 2.3.1.-, 2.3.1.85, 1.1.1.100 | fabG | -
3-hydroxyacyl-[acyl-carrier-protein] dehydratase (n-C12:0) | (R)-3-Hydroxydodecanoyl-[acyl-carrier protein] -> H2O + Trans-Dodec-2-enoyl-[acyl-carrier protein] | cytosol | 2.3.1.85, 4.2.1.58, 4.2.1.60, 2.3.1.86, 4.2.1.61, 4.2.1.59, 2.3.1.- | fabZ or fabA | -
Enoyl-[acyl-carrier-protein] reductase (NADPH) (n-C12:0) | H+ + NADPH + Trans-Dodec-2-enoyl-[acyl-carrier protein] -> Dodecanoyl-ACP (n-C12:0ACP) + NADP+ | cytosol | 2.3.1.86 | fabI | -
3-oxoacyl-[acyl-carrier-protein] synthase (n-C14:0) | Dodecanoyl-ACP (n-C12:0ACP) + H+ + Malonyl-[acyl-carrier protein] -> 3-Oxotetradecanoyl-[acyl-carrier protein] + Acyl carrier protein + CO2 | cytosol | 2.3.1.86 | fabB or fabF | -
3-oxoacyl-[acyl-carrier-protein] reductase (n-C14:0) | 3-Oxotetradecanoyl-[acyl-carrier protein] + H+ + NADPH <-> (R)-3-Hydroxytetradecanoyl-[acyl-carrier protein] + NADP+ | cytosol | 2.3.1.86, 2.3.1.-, 2.3.1.85, 1.1.1.100 | fabG | -
3-hydroxyacyl-[acyl-carrier-protein] dehydratase (n-C14:0) | (R)-3-Hydroxytetradecanoyl-[acyl-carrier protein] -> H2O + Trans-Tetradec-2-enoyl-[acyl-carrier protein] | cytosol | 2.3.1.85, 2.3.1.86, 4.2.1.61, 4.2.1.59, 2.3.1.- | fabA or fabZ | -
Enoyl-[acyl-carrier-protein] reductase (NADH) (n-C14:0) | H+ + NADH + Trans-Tetradec-2-enoyl-[acyl-carrier protein] -> Myristoyl-ACP (n-C14:0ACP) + NAD+ | cytosol | 2.3.1.- | fabI | -
Fatty-acyl-ACP hydrolase | H2O + Myristoyl-ACP (n-C14:0ACP) -> Acyl carrier protein + H+ + Tetradecanoate (n-C14:0) | cytosol | 3.1.2.14 | acpH | -
Acyl-[acyl-carrier-protein] synthetase  (n-C8:0) | Acyl carrier protein + ATP + Octanoate (n-C8:0) -> AMP + Octanoyl-ACP (n-C8:0ACP) + Diphosphate | cytosol | 6.2.1. | acpP and aas | -
3-oxoacyl-[acyl-carrier-protein] synthase (n-C10:0) | H+ + Malonyl-[acyl-carrier protein] + Octanoyl-ACP (n-C8:0ACP) -> 3-Oxodecanoyl-[acyl-carrier protein] + Acyl carrier protein + CO2 | cytosol | 2.3.1.86 | fabB or fabF | -
3-oxoacyl-[acyl-carrier-protein] reductase (n-C10:0) | 3-Oxodecanoyl-[acyl-carrier protein] + H+ + NADPH <-> (R)-3-Hydroxydecanoyl-[acyl-carrier protein] + NADP+ | cytosol | 2.3.1.86, 2.3.1.-, 2.3.1.85, 1.1.1.100 | fabG | -
3-hydroxyacyl-[acyl-carrier-protein] dehydratase (n-C10:0) | (R)-3-Hydroxydecanoyl-[acyl-carrier protein] -> H2O + Trans-Dec-2-enoyl-[acyl-carrier protein] | cytosol | 2.3.1.85, 4.2.1.58, 4.2.1.60, 2.3.1.86, 4.2.1.61, 4.2.1.59, 2.3.1.- | fabA or fabZ | -
Trans-2-decenoyl-ACP isomerase | Trans-Dec-2-enoyl-[acyl-carrier protein] <-> Cis-dec-3-enoyl-[acyl-carrier protein] (n-C10:1) | cytosol | - | fabA | -
3-oxoacyl-[acyl-carrier-protein] synthase (n-C12:1) | Cis-dec-3-enoyl-[acyl-carrier protein] (n-C10:1) + H+ + Malonyl-[acyl-carrier protein] -> 3-oxo-cis-dodec-5-enoyl-[acyl-carrier protein] + Acyl carrier protein + CO2 | cytosol | 2.3.1.41 | fabB | -
3-oxoacyl-[acyl-carrier-protein] reductase (n-C12:1) | 3-oxo-cis-dodec-5-enoyl-[acyl-carrier protein] + H+ + NADPH -> (R)-3-hydroxy-cis-dodec-5-enoyl-[acyl-carrier protein] + NADP+ | cytosol | 1.1.1.100 | fabG | -
3-hydroxyacyl-[acyl-carrier-protein] dehydratase (n-C12:1) | (R)-3-hydroxy-cis-dodec-5-enoyl-[acyl-carrier protein] -> H2O + Trans-3-cis-5-dodecenoyl-[acyl-carrier protein] | cytosol | 4.2.1.61 | fabA or fabZ | -
Enoyl-[acyl-carrier-protein] reductase (NADPH) (n-C12:1) | H+ + NADPH + Trans-3-cis-5-dodecenoyl-[acyl-carrier protein] -> Cis-dodec-5-enoyl-[acyl-carrier protein] (n-C12:1) + NADP+ | cytosol | 1.3.1.10 | fabI | -
3-oxoacyl-[acyl-carrier-protein] synthase (n-C14:1) | Cis-dodec-5-enoyl-[acyl-carrier protein] (n-C12:1) + H+ + Malonyl-[acyl-carrier protein] -> 3-oxo-cis-myristol-7-eoyl-[acyl-carrier protein] + Acyl carrier protein + CO2 | cytosol | 2.3.1.41 | fabB | -
3-oxoacyl-[acyl-carrier-protein] reductase (n-C14:1) | 3-oxo-cis-myristol-7-eoyl-[acyl-carrier protein] + H+ + NADPH -> (R)-3-hydroxy-cis-myristol-7-eoyl-[acyl-carrier protein] + NADP+ | cytosol | 1.1.1.100 | fabG | -
3-hydroxyacyl-[acyl-carrier-protein] dehydratase (n-C14:1) | (R)-3-hydroxy-cis-myristol-7-eoyl-[acyl-carrier protein] -> H2O + Trans-3-cis-7-myristoleoyl-[acyl-carrier protein] | cytosol | 4.2.1.61 | fabA or fabZ | -
Enoyl-[acyl-carrier-protein] reductase (NADPH) (n-C14:1) | H+ + NADPH + Trans-3-cis-7-myristoleoyl-[acyl-carrier protein] -> NADP+ + Cis-tetradec-7-enoyl-[acyl-carrier protein] (n-C14:1) | cytosol | 1.3.1.10 | fabI | -
Fatty-acyl-ACP hydrolase | H2O + Cis-tetradec-7-enoyl-[acyl-carrier protein] (n-C14:1) -> Acyl carrier protein + H+ + Tetradecenoate (n-C14:1) | cytosol | 3.1.2.14 | acpH | -
Acyl-[acyl-carrier-protein] synthetase  (n-C18:0) | Acyl carrier protein + ATP + Octadecanoate (n-C18:0) -> AMP + Octadecanoyl-ACP (n-C18:0ACP) + Diphosphate | cytosol | 6.2.1.20 | acpP and aas | -
Acyl-[acyl-carrier-protein] synthetase  (n-C12:0) | Acyl carrier protein + ATP + Dodecanoate (n-C12:0) -> AMP + Dodecanoyl-ACP (n-C12:0ACP) + Diphosphate | cytosol | 6.2.1. | acpP and aas | -
Fatty-acyl-ACP hydrolase | Dodecanoyl-ACP (n-C12:0ACP) + H2O -> Acyl carrier protein + Dodecanoate (n-C12:0) + H+ | cytosol | 3.1.2.21 | acpH | -
Enoyl-[acyl-carrier-protein] reductase (NADH) (n-C14:1) | H+ + NADH + Trans-3-cis-7-myristoleoyl-[acyl-carrier protein] -> NAD+ + Cis-tetradec-7-enoyl-[acyl-carrier protein] (n-C14:1) | cytosol | 1.3.1.9 | fabI | -
Enoyl-[acyl-carrier-protein] reductase (NADH) (n-C12:1) | H+ + NADH + Trans-3-cis-5-dodecenoyl-[acyl-carrier protein] -> Cis-dodec-5-enoyl-[acyl-carrier protein] (n-C12:1) + NAD+ | cytosol | 1.3.1.9 | fabI | -
Enoyl-[acyl-carrier-protein] reductase (NADPH) (n-C10:0) | H+ + NADPH + Trans-Dec-2-enoyl-[acyl-carrier protein] -> Decanoyl-ACP (n-C10:0ACP) + NADP+ | cytosol | 2.3.1.86 | fabI | -
Fatty-acyl-ACP hydrolase | Decanoyl-ACP (n-C10:0ACP) + H2O -> Acyl carrier protein + Decanoate (n-C10:0) + H+ | cytosol | 3.1.2.21 | acpH | -
Enoyl-[acyl-carrier-protein] reductase (NADH) (n-C10:0) | H+ + NADH + Trans-Dec-2-enoyl-[acyl-carrier protein] -> Decanoyl-ACP (n-C10:0ACP) + NAD+ | cytosol | 2.3.1.- | fabI | -
Fatty-acyl-ACP hydrolase | H2O + Octanoyl-ACP (n-C8:0ACP) -> Acyl carrier protein + H+ + Octanoate (n-C8:0) | cytosol | 3.1.2.21 | acpH | -
Enoyl-[acyl-carrier-protein] reductase (NADPH) (n-C14:0) | H+ + NADPH + Trans-Tetradec-2-enoyl-[acyl-carrier protein] -> Myristoyl-ACP (n-C14:0ACP) + NADP+ | cytosol | 2.3.1.86 | fabI | -
Enoyl-[acyl-carrier-protein] reductase (NADH) (n-C12:0) | H+ + NADH + Trans-Dodec-2-enoyl-[acyl-carrier protein] -> Dodecanoyl-ACP (n-C12:0ACP) + NAD+ | cytosol | 2.3.1.- | fabI | -
Enoyl-[acyl-carrier-protein] reductase (NADPH) (n-C16:1) | H+ + NADPH + Trans-3-cis-9-palmitoleoyl-[acyl-carrier protein] -> Cis-hexadec-9-enoyl-[acyl-carrier protein] (n-C16:1) + NADP+ | cytosol | 1.3.1.10 | fabI | -
Enoyl-[acyl-carrier-protein] reductase (NADH) (n-C16:0) | H+ + NADH + Trans-Hexadec-2-enoyl-[acyl-carrier protein] -> NAD+ + Palmitoyl-ACP (n-C16:0ACP) | cytosol | 1.3.1.9 | fabI | -
Fatty-acid-CoA ligase (octadecanoate transport via vectoral Co-A coupling) | ATP [cytosol] + CoA [cytosol] + H+ [periplasm] + Octadecanoate (n-C18:0) [periplasm] -> AMP [cytosol] + H+ [cytosol] + Diphosphate [cytosol] + Stearoyl-CoA (n-C18:0CoA) [cytosol] | several | - | fadK or fadD | -
Fatty-acid-CoA thioesterase (octadecanoate) | H2O + Stearoyl-CoA (n-C18:0CoA) -> CoA + H+ + Octadecanoate (n-C18:0) | cytosol | 3.1.2.2 | tesB | -
Undecaprenyl-diphosphatase | H2O + Undecaprenyl diphosphate -> H+ + Phosphate + Undecaprenyl phosphate | cytosol | - | ybjG or pgpB or bacA | -
Undecaprenyl-diphosphatase (periplasm) | H2O + Undecaprenyl diphosphate -> H+ + Phosphate + Undecaprenyl phosphate | periplasm | - | pgpB or bacA or ybjG | -
Fatty-acid-CoA ligase (octanoate transport via vectoral Co-A coupling) | ATP [cytosol] + CoA [cytosol] + H+ [periplasm] + Octanoate (n-C8:0) [periplasm] -> AMP [cytosol] + H+ [cytosol] + Octanoyl-CoA (n-C8:0CoA) [cytosol] + Diphosphate [cytosol] | several | - | fadD or fadK | -
Fatty-acid-CoA thioesterase (octanoate) | H2O + Octanoyl-CoA (n-C8:0CoA) -> CoA + H+ + Octanoate (n-C8:0) | cytosol | - | tesB | -
Fatty-acid-CoA ligase (hexanoate transport via vectoral Co-A coupling) | ATP [cytosol] + CoA [cytosol] + H+ [periplasm] + Hexanoate (n-C6:0) [periplasm] -> AMP [cytosol] + H+ [cytosol] + Hexanoyl-CoA (n-C6:0CoA) [cytosol] + Diphosphate [cytosol] | several | - | fadD or fadK | -
Fatty-acid-CoA thioesterase (hexanoate) | H2O + Hexanoyl-CoA (n-C6:0CoA) -> CoA + H+ + Hexanoate (n-C6:0) | cytosol | - | tesB | -
Fatty-acid-CoA ligase (decanoate transport via vectoral Co-A coupling) | ATP [cytosol] + CoA [cytosol] + Decanoate (n-C10:0) [periplasm] + H+ [periplasm] -> AMP [cytosol] + Decanoyl-CoA (n-C10:0CoA) [cytosol] + H+ [cytosol] + Diphosphate [cytosol] | several | - | fadD or fadK | -
Fatty-acid-CoA thioesterase (decanoate) | Decanoyl-CoA (n-C10:0CoA) + H2O -> CoA + Decanoate (n-C10:0) + H+ | cytosol | 3.1.2.2 | tesB | -
Fatty-acid-CoA ligase (dodecanoate transport via vectoral Co-A coupling) | ATP [cytosol] + CoA [cytosol] + Dodecanoate (n-C12:0) [periplasm] + H+ [periplasm] -> AMP [cytosol] + Dodecanoyl-CoA (n-C12:0CoA) [cytosol] + H+ [cytosol] + Diphosphate [cytosol] | several | - | fadK or fadD | -
Fatty-acid-CoA thioesterase (dodecanoate) | Dodecanoyl-CoA (n-C12:0CoA) + H2O -> CoA + Dodecanoate (n-C12:0) + H+ | cytosol | 3.1.2.2 | tesB | -
Fatty-acid-CoA ligase (tetradecanoate transport via vectoral Co-A coupling) | ATP [cytosol] + CoA [cytosol] + H+ [periplasm] + Tetradecanoate (n-C14:0) [periplasm] -> AMP [cytosol] + H+ [cytosol] + Diphosphate [cytosol] + Tetradecanoyl-CoA (n-C14:0CoA) [cytosol] | several | - | fadK or fadD | -
Fatty-acid-CoA thioesterase (tetradecanoate) | H2O + Tetradecanoyl-CoA (n-C14:0CoA) -> CoA + H+ + Tetradecanoate (n-C14:0) | cytosol | 3.1.2.2 | tesB | -
D-alanine-D-alanine ligase (reversible) | 2 D-Alanine + ATP <-> ADP + D-Alanyl-D-alanine + H+ + Phosphate | cytosol | 6.3.2.4 | ddlA or ddlB | -
Fatty-acid-CoA ligase (octadecenoate transport via vectoral Co-A coupling) | ATP [cytosol] + CoA [cytosol] + H+ [periplasm] + Octadecenoate (n-C18:1) [periplasm] -> AMP [cytosol] + H+ [cytosol] + Octadecenoyl-CoA (n-C18:1CoA) [cytosol] + Diphosphate [cytosol] | several | - | fadD or fadK | -
Fatty-acid-CoA thioesterase (octadecenoate) | H2O + Octadecenoyl-CoA (n-C18:1CoA) -> CoA + H+ + Octadecenoate (n-C18:1) | cytosol | - | tesB | -
Fatty-acid-CoA ligase (tetradecenoate transport via vectoral Co-A coupling) | ATP [cytosol] + CoA [cytosol] + H+ [periplasm] + Tetradecenoate (n-C14:1) [periplasm] -> AMP [cytosol] + H+ [cytosol] + Diphosphate [cytosol] + Tetradecenoyl-CoA (n-C14:1CoA) [cytosol] | several | - | fadK or fadD | -
Fatty-acid-CoA thioesterase (tetradecenoate) | H2O + Tetradecenoyl-CoA (n-C14:1CoA) -> CoA + H+ + Tetradecenoate (n-C14:1) | cytosol | - | tesB | -
Fatty-acid-CoA ligase (hexadecenoate transport via vectoral Co-A coupling) | ATP [cytosol] + CoA [cytosol] + H+ [periplasm] + Hexadecenoate (n-C16:1) [periplasm] -> AMP [cytosol] + H+ [cytosol] + Hexadecenoyl-CoA (n-C16:1CoA) [cytosol] + Diphosphate [cytosol] | several | - | fadD or fadK | -
Fatty-acid-CoA thioesterase (hexadecenoate) | H2O + Hexadecenoyl-CoA (n-C16:1CoA) -> CoA + H+ + Hexadecenoate (n-C16:1) | cytosol | - | tesB | -
3-oxoacyl-[acyl-carrier-protein] reductase (n-C4:0) | Acetoacetyl-ACP + H+ + NADPH <-> (3R)-3-Hydroxyacyl-[acyl-carrier protein] + NADP+ | cytosol | 1.1.1.100 | fabG | -
3-hydroxyacyl-[acyl-carrier-protein] dehydratase (n-C4:0) | (3R)-3-Hydroxyacyl-[acyl-carrier protein] -> But-2-enoyl-[acyl-carrier protein] + H2O | cytosol | 4.2.1.58 | fabA or fabZ | -
Enoyl-[acyl-carrier-protein] reductase (NADPH) (n-C4:0) | But-2-enoyl-[acyl-carrier protein] + H+ + NADPH -> Butyryl-ACP (n-C4:0ACP) + NADP+ | cytosol | 2.3.1.86 | fabI | -
3-oxoacyl-[acyl-carrier-protein] synthase (n-C6:0) | Butyryl-ACP (n-C4:0ACP) + H+ + Malonyl-[acyl-carrier protein] -> 3-Oxohexanoyl-[acyl-carrier protein] + Acyl carrier protein + CO2 | cytosol | 2.3.1.86 | fabF or fabB | -
3-oxoacyl-[acyl-carrier-protein] reductase (n-C6:0) | 3-Oxohexanoyl-[acyl-carrier protein] + H+ + NADPH <-> (R)-3-Hydroxyhexanoyl-[acyl-carrier protein] + NADP+ | cytosol | 2.3.1.86, 2.3.1.-, 2.3.1.85, 1.1.1.100 | fabG | -
3-hydroxyacyl-[acyl-carrier-protein] dehydratase (n-C6:0) | (R)-3-Hydroxyhexanoyl-[acyl-carrier protein] -> H2O + Trans-Hex-2-enoyl-[acyl-carrier protein] | cytosol | 2.3.1.85, 4.2.1.58, 2.3.1.86, 4.2.1.59, 2.3.1.- | fabA or fabZ | -
Enoyl-[acyl-carrier-protein] reductase (NADPH) (n-C6:0) | H+ + NADPH + Trans-Hex-2-enoyl-[acyl-carrier protein] -> Hexanoyl-ACP (n-C6:0ACP) + NADP+ | cytosol | 2.3.1.86 | fabI | -
3-oxoacyl-[acyl-carrier-protein] synthase (n-C8:0) | H+ + Hexanoyl-ACP (n-C6:0ACP) + Malonyl-[acyl-carrier protein] -> 3-Oxooctanoyl-[acyl-carrier protein] + Acyl carrier protein + CO2 | cytosol | 2.3.1.86 | fabB or fabF | -
3-oxoacyl-[acyl-carrier-protein] reductase (n-C8:0) | 3-Oxooctanoyl-[acyl-carrier protein] + H+ + NADPH <-> (R)-3-Hydroxyoctanoyl-[acyl-carrier protein] + NADP+ | cytosol | 2.3.1.86, 2.3.1.-, 2.3.1.85, 1.1.1.100 | fabG | -
3-hydroxyacyl-[acyl-carrier-protein] dehydratase (n-C8:0) | (R)-3-Hydroxyoctanoyl-[acyl-carrier protein] -> H2O + Trans-Oct-2-enoyl-[acyl-carrier protein] | cytosol | 2.3.1.85, 4.2.1.58, 2.3.1.86, 4.2.1.61, 4.2.1.59, 2.3.1.- | fabA or fabZ | -
Enoyl-[acyl-carrier-protein] reductase (NADPH) (n-C8:0) | H+ + NADPH + Trans-Oct-2-enoyl-[acyl-carrier protein] -> NADP+ + Octanoyl-ACP (n-C8:0ACP) | cytosol | 2.3.1.86 | fabI | -
Enoyl-[acyl-carrier-protein] reductase (NADH) (n-C8:0) | H+ + NADH + Trans-Oct-2-enoyl-[acyl-carrier protein] -> NAD+ + Octanoyl-ACP (n-C8:0ACP) | cytosol | 2.3.1.- | fabI | -
Enoyl-[acyl-carrier-protein] reductase (NADH) (n-C6:0) | H+ + NADH + Trans-Hex-2-enoyl-[acyl-carrier protein] -> Hexanoyl-ACP (n-C6:0ACP) + NAD+ | cytosol | 2.3.1.- | fabI | -
Enoyl-[acyl-carrier-protein] reductase (NADH) (n-C4:0) | But-2-enoyl-[acyl-carrier protein] + H+ + NADH -> Butyryl-ACP (n-C4:0ACP) + NAD+ | cytosol | 2.3.1.- | fabI | -
5-keto-4-deoxyuronate isomerase | 4-Deoxy-L-threo-5-hexosulose uronate -> 2,5-Diketo-3-deoxy-D-gluconate | cytosol | - | kduI | -
?-D-xyloside xylohydrolase | H2O + Isoprimeverose -> D-Glucose + D-Xylose | cytosol | - | yicI | -
GDP-4-oxo-L-fucose reductase | GDP-4-oxo-L-fucose + H+ + NADPH -> GDP-L-fucose + NADP+ | cytosol | 1.1.1.271 | wcaG | -
GDP-D-mannose dehydratase | GDP-D-mannose -> GDP-4-dehydro-6-deoxy-D-mannose + H2O | cytosol | 4.2.1.47 | gmd | -
GDP-4-dehydro-6-deoxy-D-mannose epimerase | GDP-4-dehydro-6-deoxy-D-mannose -> GDP-4-oxo-L-fucose | cytosol | 5 | wcaG | -
Mannose-1-phosphate guanylyltransferase (GDP) | GDP + H+ + D-Mannose 1-phosphate -> GDP-D-mannose + Phosphate | cytosol | 2.7.7.22 | cpsB | -
GDP-mannose mannosyl hydrolase | GDP-D-mannose + H2O -> GDP + H+ + D-Mannose | cytosol | - | wcaH | -
GDP-mannose phyrophosphatase | GDP-D-mannose + H2O -> GMP + 2 H+ + D-Mannose 1-phosphate | cytosol | 3.6.1.-, 3.6.1.21 | nudK | -

Genes: glmM, glmU, murA, murI, wecB, wcaG, acpP, aas, rfbA, rffH, rffG, rfbB, glf, rfbC, rfbD, murB, mraY, murG, wecD, galU, murE, murC, murD, gmd, murF, glmS, eutB, eutC, cpsB, suhB, ugd, wecE, wecC, wecG, wecA, wecF, fadK, fadD, ybjG, pgpB, bacA, tesB, wcaH, ddlA, ddlB, fabA, fabB, fabI, fabG, fabZ, fabF, kduI, acpH, nudK, yicI, pgaD, pgaC, wcaJ

Subsystem: Cell Envelope Biosynthesis